De Novo Triacylglycerol Biosynthesis TG(a-25:0/a-13:0/i-14:0) (SMP0103493, PW104533)

Organism: Mus musculus
Category: Metabolite Pathway / Metabolic
Propagated by homology from SMP0039131

Reactions and transport
1. NADH + Dihydroxyacetone phosphate + Hydrogen Ion => NAD + Glycerol 3-phosphate; catalysed by Glycerol-3-phosphate dehydrogenase [NAD(+)], cytoplasmic (Gpd1)
2. Anteisopentacosanoyl-CoA + Glycerol 3-phosphate => Coenzyme A + LPA(a-25:0/0:0); catalysed by Glycerol-3-phosphate acyltransferase 1, mitochondrial (Gpam)
3. Transport: LPA(a-25:0/0:0) [Mitochondrial Outer Membrane] => LPA(a-25:0/0:0) [Endoplasmic Reticulum Membrane]
4. LPA(a-25:0/0:0) + Anteisotridecanoyl-CoA => Coenzyme A + PA(a-25:0/a-13:0); catalysed by 1-acyl-sn-glycerol-3-phosphate acyltransferase beta (Agpat2)
5. PA(a-25:0/a-13:0) + Water => DG(a-25:0/a-13:0/0:0) + Phosphate; catalysed by Phosphatidate phosphatase LPIN1 (Lpin1)
6. Isotetradecanoyl-CoA + DG(a-25:0/a-13:0/0:0) => Coenzyme A + TG(a-25:0/a-13:0/i-14:0); catalysed by Diacylglycerol O-acyltransferase 1 (Dgat1)

Linked pathways
Glycolysis via Dihydroxyacetone phosphate

Proteins
Diacylglycerol O-acyltransferase 1 (Dgat1, Q9Z2A7); Glycerol-3-phosphate acyltransferase 1, mitochondrial (Gpam, Q61586); Phosphatidate phosphatase LPIN1 (Lpin1, Q91ZP3); 1-acyl-sn-glycerol-3-phosphate acyltransferase beta (Agpat2, Q8K3K7); Glycerol-3-phosphate dehydrogenase [NAD(+)], cytoplasmic (Gpd1, P13707)

Metabolites
Anteisopentacosanoyl-CoA; Anteisotridecanoyl-CoA; Coenzyme A; DG(a-25:0/a-13:0/0:0); Dihydroxyacetone phosphate; Glycerol 3-phosphate; Hydrogen Ion; Isotetradecanoyl-CoA; LPA(a-25:0/0:0); NAD; NADH; PA(a-25:0/a-13:0); Phosphate; TG(a-25:0/a-13:0/i-14:0); Water

Description
A triglyceride (TG, triacylglycerol, TAG, or triacylglyceride) is an ester derived from glycerol and three fatty acids. Triglycerides are the main constituents of body fat in humans and other animals, as well as vegetable fat. They are also present in the blood to enable the bidirectional transference of adipose fat and blood glucose from the liver, and are a major component of human skin oils (Wikipedia). De novo biosynthesis of triglycerides is also known as the phosphatidic acid pathway, and it is mainly associated with the liver and adipose tissue. All membrane-localized enzymes are coloured dark green in the image. First, dihydroxyacetone phosphate (or glycerone phosphate) from glycolysis is used by the cytosolic enzyme glycerol-3-phosphate dehydrogenase [NAD(+)] to synthesize sn-glycerol 3-phosphate. Second, the mitochondrial outer membrane enzyme glycerol-3-phosphate acyltransferase esterifies an acyl-group to the sn-1 position of sn-glycerol 3-phosphate to form 1-acyl-sn-glycerol 3-phosphate (lysophosphatidic acid or LPA). The next three steps are localized to the endoplasmic reticulum membrane. The enzyme 1-acyl-sn-glycerol-3-phosphate acyltransferase converts LPA into phosphatidic acid (1,2-diacyl-sn-glycerol 3-phosphate) by esterifying an acyl-group to the sn-2 position of the glycerol backbone. Next, magnesium-dependent phosphatidate phosphatase catalyzes the conversion of phosphatidic acid into diacylglycerol. Last, the enzyme diacylglycerol O-acyltransferase synthesizes triacylglycerol from diacylglycerol and a fatty acyl-CoA.

References
PMID 8944226, PMID 3027100, PMID 3755721, PMID 3015943, PMID 11792863, PMID 11138012, PMID 16141072